glycine biosynthesis II in Adlercreutzia equolifaciens
Subsystem of 446660.0 (lanl/friendlyNets), a genome-scale metabolic model of Adlercreutzia equolifaciens. It holds 3 reactions.
The model file names no subsystems; reactions are grouped by the subsystem or pathway that their identifiers have in BiGG, VMH, KEGG or MetaCyc, so a group may be only a fragment of its pathway.

reaction | equation | compartment | EC | gene rule | PMID
rxn25042_c0: RXN-8629 | DIHYDROLIPOYL-GCVH + NAD => PROTEIN-LIPOYLLYSINE + NADH + H+ | cytosol | 1.8.1.4 | - | -
rxn19764_c0: glycine:H-protein-lipoyllysine oxidoreductase (decarboxylating, acceptor-amino-methylating) | Glycine + H+ + PROTEIN-LIPOYLLYSINE => CO2 + AMINOMETHYLDIHYDROLIPOYL-GCVH | cytosol | 1.4.4.2 | - | -
rxn19766_c0: [protein]-8-S-aminomethyldihydrolipoyllysine:tetrahydrofolate aminomethyltransferase (ammonia-forming) | AMINOMETHYLDIHYDROLIPOYL-GCVH + Tetrahydrofolate => NH3 + 5-10-Methylenetetrahydrofolate + DIHYDROLIPOYL-GCVH | cytosol | 2.1.2.10 | - | -